A KEGG organism pathway
Organism: Bacillus subtilis subsp. natto BEST195 (Prokaryotes > Bacteria > Bacilli > Bacillus)
Projected from a reference pathway through KEGG orthologs, so not all of it need apply to this organism.

Reaction sequence 1:
(1) L-Methionine => S-Adenosyl-L-methionine. Orthophosphate + Diphosphate + S-Adenosyl-L-methionine <=> ATP + L-Methionine + H2O (R00177, EC 2.5.1.6). Catalysed by S-adenosylmethionine synthetase: metK (BSNT_09478).
(2) S-Adenosyl-L-methionine => S-Adenosylmethioninamine. S-Adenosyl-L-methionine + H+ <=> S-Adenosylmethioninamine + CO2 (R00178, EC 4.1.1.50). Catalysed by S-adenosylmethionine decarboxylase: speD (BSNT_09320).
(3) S-Adenosylmethioninamine => 5'-Methylthioadenosine. S-Adenosylmethioninamine + Putrescine <=> 5'-Methylthioadenosine + Spermidine (R01920, EC 2.5.1.16). Catalysed by spermidine synthase: speE (BSNT_10406).
(4) 5'-Methylthioadenosine => 5-Methylthio-D-ribose. 5'-Methylthioadenosine + H2O <=> Adenine + 5-Methylthio-D-ribose (R01401, EC 3.2.2.9). Catalysed by adenosylhomocysteine nucleosidase: mtn (BSNT_09121).
(5) 5-Methylthio-D-ribose => S-Methyl-5-thio-D-ribose 1-phosphate. ATP + 5-Methylthio-D-ribose <=> ADP + S-Methyl-5-thio-D-ribose 1-phosphate (R04143, EC 2.7.1.100). Catalysed by 5-methylthioribose kinase: mtnK (BSNT_07847).
- Alternative to steps 4-5: 5'-Methylthioadenosine => S-Methyl-5-thio-D-ribose 1-phosphate. 5'-Methylthioadenosine + Orthophosphate <=> Adenine + S-Methyl-5-thio-D-ribose 1-phosphate (R01402, EC 2.4.2.28). Catalysed by purine-nucleoside/S-methyl-5'-thioadenosine phosphorylase / adenosine deaminase: ylmD (BSNT_08048).
(6) S-Methyl-5-thio-D-ribose 1-phosphate <=> S-Methyl-5-thio-D-ribulose 1-phosphate (R04420, EC 5.3.1.23). Catalysed by methylthioribose-1-phosphate isomerase: mtnA (BSNT_07846).
(7) S-Methyl-5-thio-D-ribulose 1-phosphate => 2,3-Diketo-5-methylthiopentyl-1-phosphate. S-Methyl-5-thio-D-ribulose 1-phosphate <=> 2,3-Diketo-5-methylthiopentyl-1-phosphate + H2O (R07392, EC 4.2.1.109). Catalysed by methylthioribulose-1-phosphate dehydratase: mtnB (BSNT_07852).
(8) 2,3-Diketo-5-methylthiopentyl-1-phosphate <=> 2-Hydroxy-3-keto-5-methylthiopentenyl-1-phosphate (R07393, EC 5.3.2.5). Catalysed by 2,3-diketo-5-methylthiopentyl-1-phosphate enolase: mtnW (BSNT_07850).
(9) 2-Hydroxy-3-keto-5-methylthiopentenyl-1-phosphate => 1,2-Dihydroxy-5-(methylthio)pent-1-en-3-one. 2-Hydroxy-3-keto-5-methylthiopentenyl-1-phosphate + H2O <=> 1,2-Dihydroxy-5-(methylthio)pent-1-en-3-one + Orthophosphate (R07394, EC 3.1.3.87). Catalysed by 2-hydroxy-3-keto-5-methylthiopentenyl-1-phosphate phosphatase: mtnX (BSNT_07851).
(10) 1,2-Dihydroxy-5-(methylthio)pent-1-en-3-one => 4-Methylthio-2-oxobutanoic acid. 1,2-Dihydroxy-5-(methylthio)pent-1-en-3-one + Oxygen <=> 4-Methylthio-2-oxobutanoic acid + Formate (R07364, EC 1.13.11.54). Catalysed by 1,2-dihydroxy-3-keto-5-methylthiopentene dioxygenase: ykrZ (BSNT_07853).
(11) 4-Methylthio-2-oxobutanoic acid <=> L-Methionine. L-Glutamine + 4-Methylthio-2-oxobutanoic acid <=> 2-Oxoglutaramate + L-Methionine (R12507, EC 2.6.1.117). Catalysed by L-glutamine---4-(methylsulfanyl)-2-oxobutanoate aminotransferase: ykrV (BSNT_07849).

Reaction sequence 2 (genes listed for only part of it):
(1) L-Aspartate => 4-Phospho-L-aspartate. ATP + L-Aspartate <=> ADP + 4-Phospho-L-aspartate (R00480, EC 2.7.2.4). Catalysed by aspartate kinase: yclM (BSNT_06719), dapG (BSNT_08191), lysC (BSNT_09266).
(2) 4-Phospho-L-aspartate => L-Aspartate 4-semialdehyde. L-Aspartate 4-semialdehyde + Orthophosphate + NADP+ <=> 4-Phospho-L-aspartate + NADPH + H+ (R02291, EC 1.2.1.11). Catalysed by aspartate-semialdehyde dehydrogenase: asd (BSNT_08190).
(3) L-Aspartate 4-semialdehyde <=> L-Homoserine. L-Homoserine + NAD+ <=> L-Aspartate 4-semialdehyde + NADH + H+ (R01773, EC 1.1.1.3). Catalysed by homoserine dehydrogenase: hom (BSNT_09708). Alternatively: L-Homoserine + NADP+ <=> L-Aspartate 4-semialdehyde + NADPH + H+ (R01775, EC 1.1.1.3). Catalysed by homoserine dehydrogenase: hom.
(4) L-Homoserine <=> O-Succinyl-L-homoserine. Succinyl-CoA + L-Homoserine <=> CoA + O-Succinyl-L-homoserine (R01777, EC 2.3.1.46). Catalysed by homoserine O-succinyltransferase/O-acetyltransferase: BSNT_08580.
(5) O-Succinyl-L-homoserine => L-Cystathionine. O-Succinyl-L-homoserine + L-Cysteine <=> L-Cystathionine + Succinate (R03260, EC 2.5.1.48). Catalysed by cystathionine gamma-synthase: yjcI (BSNT_07633).
(6) From the product of step 3: L-Homoserine => O-Phospho-L-homoserine. ATP + L-Homoserine <=> ADP + O-Phospho-L-homoserine (R01771, EC 2.7.1.39). Catalysed by homoserine kinase: thrB (BSNT_09706).
(7) O-Phospho-L-homoserine => L-Cystathionine. Reaction R13363. No gene is listed for this step.
(8) L-Cystathionine => L-Homocysteine. L-Cystathionine + H2O <=> L-Homocysteine + Ammonia + Pyruvate (R01286, EC 4.4.1.13). Catalysed by cysteine-S-conjugate beta-lyase: yjcJ (BSNT_07634); cysteine-S-conjugate beta-lyase: patB (BSNT_09606).
(9) L-Homocysteine => L-Methionine. 5-Methyltetrahydrofolate + L-Homocysteine <=> Tetrahydrofolate + L-Methionine (R00946, EC 2.1.1.13). Catalysed by methionine synthase / methylenetetrahydrofolate reductase (NADH): yitJ (BSNT_07540). Alternatively: 5-Methyltetrahydropteroyltri-L-glutamate + L-Homocysteine <=> Tetrahydropteroyltri-L-glutamate + L-Methionine (R04405, EC 2.1.1.14). Catalysed by 5-methyltetrahydropteroyltriglutamate--homocysteine methyltransferase: metE (BSNT_07805).

Reaction sequence 3:
(1) L-Methionine => S-Adenosyl-L-methionine. Reaction R00177 (metK), as in step 1 of reaction sequence 1.
(2) S-Adenosyl-L-methionine <=> S-Adenosyl-L-homocysteine (R10404, EC 2.1.1.-). Catalysed by putative AdoMet-dependent methyltransferase: yrrT (BSNT_09122).
(3) S-Adenosyl-L-homocysteine => S-Ribosyl-L-homocysteine. S-Adenosyl-L-homocysteine + H2O <=> S-Ribosyl-L-homocysteine + Adenine (R00194, EC 3.2.2.9). Catalysed by adenosylhomocysteine nucleosidase: mtn.
(4) S-Ribosyl-L-homocysteine => L-Homocysteine. S-Ribosyl-L-homocysteine <=> (S)-4,5-Dihydroxypentane-2,3-dione + L-Homocysteine (R01291, EC 4.4.1.21). Catalysed by S-ribosylhomocysteine lyase: luxS (BSNT_09490).
(5) L-Homocysteine => L-Cystathionine. O-Acetyl-L-serine + L-Homocysteine <=> L-Cystathionine + Acetate (R10305, EC 2.5.1.134). Catalysed by cystathionine beta-synthase (O-acetyl-L-serine): yrhA (BSNT_09120).
(6) L-Cystathionine <=> L-Cysteine. L-Cystathionine + H2O <=> L-Cysteine + Ammonia + 2-Oxobutanoate (R01001, EC 4.4.1.1). Catalysed by cystathionine gamma-lyase / homocysteine desulfhydrase: yrhB (BSNT_09119).

Reaction sequence 4:
(1) L-Serine <=> O-Acetyl-L-serine. L-Serine + Acetyl-CoA <=> O-Acetyl-L-serine + CoA (R00586, EC 2.3.1.30). Catalysed by serine O-acetyltransferase: cysE (BSNT_06384).
(2) O-Acetyl-L-serine + Hydrogen sulfide => L-Cysteine. O-Acetyl-L-serine + Hydrogen sulfide <=> L-Cysteine + Acetate (R00897, EC 2.5.1.47). Catalysed by cysteine synthase: cysK (BSNT_06346), ytkP (BSNT_09417).

Further reactions:
- 4-Methylthio-2-oxobutanoic acid => L-Methionine. L-Methionine + H2O + Oxygen <=> 4-Methylthio-2-oxobutanoic acid + Ammonia + Hydrogen peroxide (R00648, EC 1.4.3.2). Catalysed by L-amino-acid oxidase: yobN (BSNT_08461).
- 1,2-Dihydroxy-5-(methylthio)pent-1-en-3-one => 3-(Methylthio)propanoate. 1,2-Dihydroxy-5-(methylthio)pent-1-en-3-one + Oxygen <=> 3-(Methylthio)propanoate + Formate + CO (R07363, EC 1.13.11.53). Catalysed by 1,2-dihydroxy-3-keto-5-methylthiopentene dioxygenase: ykrZ.
- L-Homocysteine => L-Methionine. S-Methyl-L-methionine + L-Homocysteine <=> 2 L-Methionine (R11063, EC 2.1.1.10). Catalysed by homocysteine S-methyltransferase: mmuM (BSNT_06549).
- L-Homoserine => O-Acetyl-L-homoserine. Acetyl-CoA + L-Homoserine <=> CoA + O-Acetyl-L-homoserine (R01776, EC 2.3.1.31). Catalysed by homoserine O-succinyltransferase/O-acetyltransferase: BSNT_08580.
- O-Acetyl-L-homoserine => L-Homocysteine. O-Acetyl-L-homoserine + Thiosulfate + Thioredoxin + H+ <=> L-Homocysteine + Sulfite + Thioredoxin disulfide + Acetate (R02026). Catalysed by cystathionine gamma-synthase: yjcI.
- O-Acetyl-L-homoserine => L-Cystathionine. O-Acetyl-L-homoserine + L-Cysteine <=> L-Cystathionine + Acetate (R03217, EC 2.5.1.48). Catalysed by cystathionine gamma-synthase: yjcI.
- O-Succinyl-L-homoserine => 2-Oxobutanoate. O-Succinyl-L-homoserine + H2O <=> 2-Oxobutanoate + Succinate + Ammonia (R00999, EC 2.5.1.48). Catalysed by cystathionine gamma-synthase: yjcI.
- 2-Oxobutanoate <=> (S)-2-Aminobutanoate. (S)-2-Aminobutanoate + 2-Oxoglutarate <=> 2-Oxobutanoate + L-Glutamate (R10991, EC 2.6.1.42). Catalysed by branched-chain amino acid aminotransferase: ybgE (BSNT_06547), ywaA (BSNT_10523).
- O-Succinyl-L-homoserine => L-Homocysteine. O-Succinyl-L-homoserine + Hydrogen sulfide <=> L-Homocysteine + Succinate (R01288, EC 2.5.1.48). Catalysed by cystathionine gamma-synthase: yjcI.
- L-Cysteine <=> Pyruvate. L-Cysteine + H2O <=> Hydrogen sulfide + Pyruvate + Ammonia (R00782, EC 4.4.1.1, 4.4.1.13). Catalysed by cysteine-S-conjugate beta-lyase: yjcJ; cysteine-S-conjugate beta-lyase: patB; cystathionine gamma-lyase / homocysteine desulfhydrase: yrhB.
- L-Cysteine => 3-Sulfino-L-alanine. L-Cysteine + Oxygen <=> 3-Sulfino-L-alanine (R00893, EC 1.13.11.20). Catalysed by cysteine dioxygenase: yubC (BSNT_09564).
- 3-Sulfino-L-alanine => 3-Sulfinylpyruvate. 3-Sulfino-L-alanine + 2-Oxoglutarate <=> 3-Sulfinylpyruvate + L-Glutamate (R02619, EC 2.6.1.1). Catalysed by aspartate aminotransferase: aspB (BSNT_08631); aspartate aminotransferase: BSNT_07390.
- Mercaptopyruvate => 3-Mercaptolactate. 3-Mercaptolactate + NAD+ <=> Mercaptopyruvate + NADH + H+ (R03104, EC 1.1.1.27). Catalysed by L-lactate dehydrogenase: ldh (BSNT_06628).
- L-Cysteine <=> Mercaptopyruvate. L-Cysteine + 2-Oxoglutarate <=> Mercaptopyruvate + Glutamate (R00896, EC 2.6.1.1). Catalysed by aspartate aminotransferase: aspB; aspartate aminotransferase: BSNT_07390.
- L-Cysteate <=> 3-Sulfopyruvate. L-Cysteate + 2-Oxoglutarate <=> 3-Sulfopyruvate + L-Glutamate (R02433, EC 2.6.1.1). Catalysed by aspartate aminotransferase: aspB; aspartate aminotransferase: BSNT_07390.
- L-Cysteine <=> D-Cysteine (R00903, EC 5.1.1.10). Catalysed by amino-acid racemase: racX (BSNT_10028).
- L-Cystine => Thiocysteine. L-Cystine + H2O <=> Pyruvate + Ammonia + Thiocysteine (R02408, EC 4.4.1.1, 4.4.1.13). Catalysed by cysteine-S-conjugate beta-lyase: yjcJ; cysteine-S-conjugate beta-lyase: patB; cystathionine gamma-lyase / homocysteine desulfhydrase: yrhB.
- L-Serine => Dehydroalanine. L-Serine <=> Dehydroalanine + H2O (R00590, EC 4.3.1.17). Catalysed by L-serine dehydratase: sdaAB (BSNT_08096), sdaAA (BSNT_08097).
- O-Phospho-L-serine <=> 3-Phosphonooxypyruvate. O-Phospho-L-serine + 2-Oxoglutarate <=> 3-Phosphonooxypyruvate + L-Glutamate (R04173, EC 2.6.1.52). Catalysed by phosphoserine aminotransferase: serC (BSNT_07438).
- 3-Phosphonooxypyruvate <=> 3-Phospho-D-glycerate. 3-Phospho-D-glycerate + NAD+ <=> 3-Phosphonooxypyruvate + NADH + H+ (R01513, EC 1.1.1.95). Catalysed by D-3-phosphoglycerate dehydrogenase / 2-oxoglutarate reductase: serA (BSNT_08710).
- O-Phospho-L-serine => L-Cysteine. O-Phospho-L-serine + Hydrogen sulfide <=> L-Cysteine + Orthophosphate (R07274, EC 2.5.1.47). Catalysed by cysteine synthase: cysK, ytkP.
- L-Methionine S-oxide => L-Methionine. L-Methionine + Thioredoxin disulfide + H2O <=> L-Methionine S-oxide + Thioredoxin (R02025, EC 1.8.4.14). Catalysed by L-methionine (R)-S-oxide reductase: BSNT_09380.
- (2R)-3-Sulfolactate <=> 3-Sulfopyruvate. (2R)-3-Sulfolactate + NAD+ <=> 3-Sulfopyruvate + NADH + H+ (R07136, EC 1.1.1.37). Catalysed by malate dehydrogenase: mdh (BSNT_09333).

The pathway described above: Cysteine and methionine metabolism - Bacillus subtilis subsp. natto BEST195
KEGG pathway bso00270
Class: Metabolism > Amino acid metabolism

Cysteine and methionine are sulfur-containing amino acids. Cysteine is synthesized from serine through different pathways in different organism groups. In bacteria and plants, cysteine is converted from serine (via acetylserine) by transfer of hydrogen sulfide. In animals, methionine-derived homocysteine is used as sulfur source and its condensation product with serine (cystathionine) is converted to cysteine. Cysteine is metabolized to pyruvate in multiple routes. Methionine is an essential amino acid, which animals cannot synthesize. In bacteria and plants, methionine is synthesized from aspartate. S-Adenosylmethionine (SAM), synthesized from methionine and ATP, is a methyl group donor in many important transfer reactions including DNA methylation for regulation of gene expression. SAM may also be used to regenerate methionine in the methionine salvage pathway.

Modules complete in this genome:
- Cysteine biosynthesis, serine => cysteine (M00021)
- Methionine salvage pathway (M00034)
- Methionine biosynthesis, aspartate => homoserine => methionine (M00017)
- Cysteine biosynthesis, methionine => cysteine (M00609)
